One subsystem of Pseudomonas_SEED_model (Waschina/gapseqEval), a genome-scale metabolic model of an organism or community that the file does not name: 7 reactions and 27 genes.
The model file names no subsystems; reactions are grouped by the subsystem or pathway that their identifiers have in BiGG, VMH, KEGG or MetaCyc, so a group may be only a fragment of its pathway.

1. (S)-3-Hydroxybutanoyl-CoA:NAD+ oxidoreductase, EC 1.1.1.211, 1.1.1.35
   NAD + (S)-3-Hydroxybutyryl-CoA <-> NADH + H+ + Acetoacetyl-CoA  (cytosol_0)
   Genes: ((6666666.524384.peg.2699 or 6666666.524384.peg.1714 or 6666666.524384.peg.3198 or 6666666.524384.peg.1829 or 6666666.524384.peg.5466) and unknown gene) or (6666666.524384.peg.5466 or 6666666.524384.peg.1829 or 6666666.524384.peg.2699 or 6666666.524384.peg.3198 or 6666666.524384.peg.1714)

2. Acetyl-CoA:acetyl-CoA C-acetyltransferase, EC 2.3.1.9
   2 Acetyl-CoA <-> CoA + Acetoacetyl-CoA  (cytosol_0)
   Genes: (6666666.524384.peg.2698 or 6666666.524384.peg.1828 or 6666666.524384.peg.5045 or 6666666.524384.peg.3197 or 6666666.524384.peg.4152 or 6666666.524384.peg.3658) or (6666666.524384.peg.2116 or 6666666.524384.peg.3802 or 6666666.524384.peg.3658 or 6666666.524384.peg.4152 or 6666666.524384.peg.2698 or 6666666.524384.peg.1828)

3. Glutaryl-CoA:(acceptor) 2,3-oxidoreductase (decarboxylating), EC 1.3.99.7
   FAD + H+ + Glutaryl-CoA <-> CO2 + Crotonyl-CoA + FADH2  (cytosol_0)
   Genes: 6666666.524384.peg.474

4. Butanoyl-CoA:oxygen 2-oxidoreductase, EC 1.3.3.6, 1.3.8.1, 1.3.99.-
   Crotonyl-CoA + FADH2 -> FAD + H+ + Butyryl-CoA  (cytosol_0)
   Genes: 6666666.524384.peg.2130

5. (S)-3-Hydroxybutanoyl-CoA hydro-lyase, EC 4.2.1.-, 4.2.1.17, 4.2.1.55
   (S)-3-Hydroxybutyryl-CoA <-> H2O + Crotonyl-CoA  (cytosol_0)
   Genes: 6666666.524384.peg.4570 or 6666666.524384.peg.5466 or 6666666.524384.peg.1308 or 6666666.524384.peg.3629 or 6666666.524384.peg.1075 or 6666666.524384.peg.2937 or 6666666.524384.peg.3017 or 6666666.524384.peg.1829 or 6666666.524384.peg.3198

6. primary_alcohol:NAD+ oxidoreductase, EC 1.1.1.1, 1.1.1.71
   NAD + 1-Alcohol <-> NADH + H+ + RCHO  (cytosol_0)
   Genes: 6666666.524384.peg.1212 or 6666666.524384.peg.2411 or 6666666.524384.peg.2106 or 6666666.524384.peg.5713 or 6666666.524384.peg.5464 or 6666666.524384.peg.2244

7. (S)-3-Hydroxybutanoyl-CoA 3-epimerase, EC 5.1.2.3
   (S)-3-Hydroxybutyryl-CoA <-> (R)-3-Hydroxybutanoyl-CoA  (cytosol_0)
   Genes: (6666666.524384.peg.1829 or 6666666.524384.peg.3198 or 6666666.524384.peg.5466) or (6666666.524384.peg.1829 or 6666666.524384.peg.3198 or 6666666.524384.peg.5466)

Genes: 6666666.524384.peg.2699, 6666666.524384.peg.1714, 6666666.524384.peg.3198, 6666666.524384.peg.1829, 6666666.524384.peg.5466, 6666666.524384.peg.2698, 6666666.524384.peg.1828, 6666666.524384.peg.5045, 6666666.524384.peg.3197, 6666666.524384.peg.4152, 6666666.524384.peg.3658, 6666666.524384.peg.2116, 6666666.524384.peg.3802, 6666666.524384.peg.474, 6666666.524384.peg.2130, 6666666.524384.peg.1212, 6666666.524384.peg.2411, 6666666.524384.peg.2106, 6666666.524384.peg.5713, 6666666.524384.peg.5464, 6666666.524384.peg.2244, 6666666.524384.peg.4570, 6666666.524384.peg.1308, 6666666.524384.peg.3629, 6666666.524384.peg.1075, 6666666.524384.peg.2937, 6666666.524384.peg.3017

Subsystem: Fatty Acid Degradation